# De Novo Triacylglycerol Biosynthesis TG(10:0/i-15:0/i-22:0) (SMP0101572, PW102612)

Organism: Mus musculus
Category: Metabolic

## Description
A triglyceride (TG, triacylglycerol, TAG, or triacylglyceride) is an ester derived from glycerol and three fatty acids. Triglycerides are the main constituents of body fat in humans and other animals, as well as vegetable fat. They are also present in the blood to enable the bidirectional transference of adipose fat and blood glucose from the liver, and are a major component of human skin oils (Wikipedia). De novo biosynthesis of triglycerides is also known as the phosphatidic acid pathway, and it is mainly associated with the liver and adipose tissue. All membrane-localized enzymes are coloured dark green in the image. First, dihydroxyacetone phosphate (or glycerone phosphate) from glycolysis is used by the cytosolic enzyme glycerol-3-phosphate dehydrogenase [NAD(+)] to synthesize sn-glycerol 3-phosphate. Second, the mitochondrial outer membrane enzyme glycerol-3-phosphate acyltransferase esterifies an acyl-group to the sn-1 position of sn-glycerol 3-phosphate to form 1-acyl-sn-glycerol 3-phosphate (lysophosphatidic acid or LPA). The next three steps are localized to the endoplasmic reticulum membrane. The enzyme 1-acyl-sn-glycerol-3-phosphate acyltransferase converts LPA into phosphatidic acid (1,2-diacyl-sn-glycerol 3-phosphate) by esterifying an acyl-group to the sn-2 position of the glycerol backbone. Next, magnesium-dependent phosphatidate phosphatase catalyzes the conversion of phosphatidic acid into diacylglycerol. Last, the enzyme diacylglycerol O-acyltransferase synthesizes triacylglycerol from diacylglycerol and a fatty acyl-CoA.

## Reactions
1. NADH + Dihydroxyacetone phosphate + Hydrogen Ion => NAD + Glycerol 3-phosphate; catalyst: Glycerol-3-phosphate dehydrogenase [NAD(+)], cytoplasmic (Gpd1)
2. Decanoyl-CoA + Glycerol 3-phosphate => Coenzyme A + LPA(10:0/0:0); catalyst: Glycerol-3-phosphate acyltransferase 1, mitochondrial (Gpam)
3. Transport: LPA(10:0/0:0) [Mitochondrial Outer Membrane] => LPA(10:0/0:0) [Endoplasmic Reticulum Membrane]
4. Isopentadecanoyl-CoA + LPA(10:0/0:0) => Coenzyme A + PA(10:0/i-15:0); catalyst: 1-acyl-sn-glycerol-3-phosphate acyltransferase beta (Agpat2)
5. Water + PA(10:0/i-15:0) => DG(10:0/i-15:0/0:0) + Phosphate; catalyst: Phosphatidate phosphatase LPIN1 (Lpin1)
6. DG(10:0/i-15:0/0:0) + Isodocosanoyl-CoA => Coenzyme A + TG(10:0/i-15:0/i-22:0); catalyst: Diacylglycerol O-acyltransferase 1 (Dgat1)

## Linked pathways
Glycolysis via Dihydroxyacetone phosphate

## Proteins
Diacylglycerol O-acyltransferase 1 (Dgat1, Q9Z2A7); Glycerol-3-phosphate acyltransferase 1, mitochondrial (Gpam, Q61586); Phosphatidate phosphatase LPIN1 (Lpin1, Q91ZP3); 1-acyl-sn-glycerol-3-phosphate acyltransferase beta (Agpat2, Q8K3K7); Glycerol-3-phosphate dehydrogenase [NAD(+)], cytoplasmic (Gpd1, P13707)

## Metabolites
Coenzyme A; DG(10:0/i-15:0/0:0); Decanoyl-CoA; Dihydroxyacetone phosphate; Glycerol 3-phosphate; Hydrogen Ion; Isodocosanoyl-CoA; Isopentadecanoyl-CoA; LPA(10:0/0:0); NAD; NADH; PA(10:0/i-15:0); Phosphate; TG(10:0/i-15:0/i-22:0); Water